Benzoxazinoid biosynthesis in Lactococcus lactis subsp. cremoris (strain SK11)
Subsystem of Path2Models BMID000000141638, a genome-scale metabolic model of Lactococcus lactis subsp. cremoris (strain SK11). It holds 1 reaction and 1 gene.
The model assigns no subsystems; reactions are grouped by the KEGG pathway of their KEGG reaction, so a group may be only a fragment of its pathway. Arrows are two-way because the pipeline did not curate directions.

1. (1S,2R)-1-C-(indol-3-yl)glycerol 3-phosphate D-glyceraldehyde-3-phosphate-lyase (MNXR5141_i), EC 4.1.2.8, 4.2.1.20
   indole + D-glyceraldehyde 3-phosphate <=> (1S,2R)-1-C-(indol-3-yl)glycerol 3-phosphate(2-)  (intracellular)
   Genes: LACR_1548